Beta-alanine metabolism in Bacillus cereus BAG1X2 2
Subsystem of AGORA2 Bacillus cereus BAG1X2 2, a genome-scale metabolic model of Bacillus cereus BAG1X2 2, version 2.01. It holds 10 reactions and 24 genes.

- 3-hydroxypropanoyl-CoA(4-) + H2O => 3-hydroxypropionate + CoA + H+ in the cytosol. 3-Hydroxyisobutyryl-Coenzyme A Hydrolase (EC 3.1.2.4), encoded by ICK_RS15985.
- 4-Aminobutanal + H2O + NAD+ => 4-Aminobutanoate + 2 H+ + NADH in the cytosol. Aminobutyraldehyde Dehydrogenase (EC 1.2.1.-, 1.2.1.19, 1.2.1.3), encoded by (WP_016082401.1 or ICK_RS21015 or ICK_RS10015 or WP_016081268.1) or (ICK_RS15655 or WP_016081670.1 or ICK_RS08750 or WP_016080543.1).
- 4-Aminobutanal + H2O + NADP+ <=> 4-Aminobutanoate + 2 H+ + NADPH in the cytosol. 4-Aminobutyraldehyde:nad[c]+ oxidoreductase (EC 1.2.1.3), encoded by WP_016081268.1 or WP_016082401.1 or ICK_RS21015 or ICK_RS10015.
- L-aspartate + H+ => beta-alanine + CO2 in the cytosol. Aspartate 1-Decarboxylase (EC 4.1.1.11, 4.1.1.15), encoded by 1053174.3.4066.peg.
- beta-alanine + Pyruvate <=> L-alanine + 3-oxopropanoate in the cytosol. B-alanine-pyruvate aminotransferase (EC 2.6.1.18), encoded by WP_016081777.1 or WP_016079704.1.
- Anserine + H2O <=> 3-Methylhistidine + beta-alanine in the cytosol. beta-Alanyl-N(pai)-methyl-L-histidine hydrolase, encoded by WP_016080506.1 or WP_016080092.1 or WP_016080315.1.
- beta-Alanopine + H2O + NAD+ <=> beta-alanine + H+ + NADH + Pyruvate in the cytosol. N-(D-1-carboxyethyl)-beta-alanine:NAD+ oxidoreductase(beta-alanine-forming), encoded by ICK_RS16470 or ICK_RS24115 or WP_016081787.1.
- H2O + N-Acetyl-beta-alanine <=> Acetate + beta-alanine in the cytosol. N-Acetyl-beta-alanine amidohydrolase, encoded by WP_016080400.1 or ICK_RS07385.
- beta-Alanyl-CoA <=> H+ + Ammonium + acryloyl-CoA(4-) in the cytosol. beta-Alanyl-CoA cmmonia-lyase, encoded by WP_016080714.1 or ICK_RS10040 or ICK_RS04365 or WP_016080083.1.
- beta-Aminopropion aldehyde + H2O + NAD+ => beta-alanine + 2 H+ + NADH in the cytosol. Beta-Aminopropion Aldehyde:NAD+ Oxidoreductase, encoded by WP_016082401.1 or ICK_RS21015 or ICK_RS10015 or WP_016081268.1.